One subsystem of Model Exported from COBRA Toolbox (emilpaulitz/PCM), a genome-scale metabolic model of an organism or community that the file does not name: 19 reactions and 9 genes.

reaction | equation | compartment | EC | gene rule | PMID
D-Fructose-1,6-bisphosphate 1-phosphohydrolase | H2O, water + Fructose 1,6-bisphosphate + 4.18033 prot_G00821 → Orthophosphate + 2 H+, proton + D-Fructose 6-phosphate | chloroplast | 3.1.3.11 | ATTsu_0_3G49730 | -
D-glyceraldehyde-3-phosphate:NAD+ oxidoreductase (phosphorylating) (reversible) | Nicotinamide adenine dinucleotide - reduced + H+, proton + 3-Phospho-D-glyceroyl phosphate + 0.140667 prot_G00037 → Orthophosphate + Glyceraldehyde 3-phosphate + Nicotinamide adenine dinucleotide | chloroplast | 1.2.1.12, 1.2.1.59 | ATTsu_0_1G25060 | -
D-glyceraldehyde-3-phosphate:NAD+ oxidoreductase (phosphorylating) | Orthophosphate + Glyceraldehyde 3-phosphate + Nicotinamide adenine dinucleotide + 0.0862292 prot_G00037 → Nicotinamide adenine dinucleotide - reduced + H+, proton + 3-Phospho-D-glyceroyl phosphate | chloroplast | 1.2.1.12, 1.2.1.59 | ATTsu_0_1G25060 | -
D-glyceraldehyde-3-phosphate:NAD+ oxidoreductase (phosphorylating) (reversible) | Nicotinamide adenine dinucleotide - reduced + H+, proton + 3-Phospho-D-glyceroyl phosphate + 0.140373 prot_G00100 → Orthophosphate + Glyceraldehyde 3-phosphate + Nicotinamide adenine dinucleotide | chloroplast | 1.2.1.12, 1.2.1.59 | ATTsu_0_1G71670 | -
D-glyceraldehyde-3-phosphate:NAD+ oxidoreductase (phosphorylating) | Orthophosphate + Glyceraldehyde 3-phosphate + Nicotinamide adenine dinucleotide + 0.0860486 prot_G00100 → Nicotinamide adenine dinucleotide - reduced + H+, proton + 3-Phospho-D-glyceroyl phosphate | chloroplast | 1.2.1.12, 1.2.1.59 | ATTsu_0_1G71670 | -
D-fructose-1,6-bisphosphate D-glyceraldehyde-3-phosphate-lyase (glycerone-phosphate-forming) (reversible) | 4 H+, proton + glycerone phosphate + Glyceraldehyde 3-phosphate + 1.22417 prot_G00497 → Fructose 1,6-bisphosphate | chloroplast | 4.1.2.13 | ATTsu_0_2G10150 | -
D-fructose-1,6-bisphosphate D-glyceraldehyde-3-phosphate-lyase (glycerone-phosphate-forming) | Fructose 1,6-bisphosphate + 0.151835 prot_G00497 → 4 H+, proton + glycerone phosphate + Glyceraldehyde 3-phosphate | chloroplast | 4.1.2.13 | ATTsu_0_2G10150 | -
D-fructose-1,6-bisphosphate D-glyceraldehyde-3-phosphate-lyase (glycerone-phosphate-forming) (reversible) | 4 H+, proton + glycerone phosphate + Glyceraldehyde 3-phosphate + 1.24014 prot_G00603 → Fructose 1,6-bisphosphate | chloroplast | 4.1.2.13 | ATTsu_0_2G21220 | -
D-fructose-1,6-bisphosphate D-glyceraldehyde-3-phosphate-lyase (glycerone-phosphate-forming) | Fructose 1,6-bisphosphate + 0.153816 prot_G00603 → 4 H+, proton + glycerone phosphate + Glyceraldehyde 3-phosphate | chloroplast | 4.1.2.13 | ATTsu_0_2G21220 | -
D-fructose-1,6-bisphosphate D-glyceraldehyde-3-phosphate-lyase (glycerone-phosphate-forming) (reversible) | 4 H+, proton + glycerone phosphate + Glyceraldehyde 3-phosphate + 1.24274 prot_G01191 → Fructose 1,6-bisphosphate | chloroplast | 4.1.2.13 | ATTsu_0_4G46170 | -
D-fructose-1,6-bisphosphate D-glyceraldehyde-3-phosphate-lyase (glycerone-phosphate-forming) | Fructose 1,6-bisphosphate + 0.154139 prot_G01191 → 4 H+, proton + glycerone phosphate + Glyceraldehyde 3-phosphate | chloroplast | 4.1.2.13 | ATTsu_0_4G46170 | -
ATP:3-phospho-D-glycerate 1-phosphotransferase (reversible) | Adenosine 5-diphosphate + 3-Phospho-D-glyceroyl phosphate + 0.00435667 prot_G00015 → Adenosine 5-triphosphate + 3-Phosphoglycerate | chloroplast | 2.7.2.3 | ATTsu_0_1G51550 | -
ATP:3-phospho-D-glycerate 1-phosphotransferase | Adenosine 5-triphosphate + 3-Phosphoglycerate + 0.135432 prot_G00015 → Adenosine 5-diphosphate + 3-Phospho-D-glyceroyl phosphate | chloroplast | 2.7.2.3 | ATTsu_0_1G51550 | -
ATP:3-phospho-D-glycerate 1-phosphotransferase (reversible) | Adenosine 5-diphosphate + 3-Phospho-D-glyceroyl phosphate + 0.00436922 prot_G00713 → Adenosine 5-triphosphate + 3-Phosphoglycerate | chloroplast | 2.7.2.3 | ATTsu_0_3G21660 | -
ATP:3-phospho-D-glycerate 1-phosphotransferase | Adenosine 5-triphosphate + 3-Phosphoglycerate + 0.135823 prot_G00713 → Adenosine 5-diphosphate + 3-Phospho-D-glyceroyl phosphate | chloroplast | 2.7.2.3 | ATTsu_0_3G21660 | -
UDP-glucose:D-fructose-6-phosphate 2-alpha-D-glucosyltransferase | UDP-Glucose + D-Fructose 6-phosphate + 0.447799 prot_standard → Uridine diphosphate + H+, proton + Sucrose 6'-phosphate | chloroplast | 2.4.1.14 | - | -
sucrose-6F-phosphate phosphohydrolase | H2O, water + Sucrose 6'-phosphate + 0.447799 prot_standard → Orthophosphate + 2 H+, proton + Sucrose | chloroplast | 3.1.3.24 | - | -
alpha-D-Glucose 6-phosphate ketol-isomerase (reversible) | D-Fructose 6-phosphate + 0.0239154 prot_G01162 → alpha-D-Glucose 6-phosphate | chloroplast | 5.3.1.9 | ATTsu_0_4G31750 | -
alpha-D-Glucose 6-phosphate ketol-isomerase | alpha-D-Glucose 6-phosphate + 0.00466817 prot_G01162 → D-Fructose 6-phosphate | chloroplast | 5.3.1.9 | ATTsu_0_4G31750 | -

Subsystem: MetaCyc:sucrose biosynthesis I (from photosynthesis)